Glycerolipid metabolism in Latilactobacillus fuchuensis DSM 14340 = JCM 11249
Subsystem of Lactobacillus fuchuensis DSM 14340 = JCM 11249 (Tjmoutinho/Lactobacillus), a genome-scale metabolic model of Latilactobacillus fuchuensis DSM 14340 = JCM 11249. It holds 3 reactions and 6 genes.
The model file names no subsystems; reactions are grouped by the subsystem or pathway that their identifiers have in BiGG, VMH, KEGG or MetaCyc, so a group may be only a fragment of its pathway.

1. ATP:glycerol 3-phosphotransferase, EC 2.7.1.30
   ATP + Glycerol <=> ADP + H+ + Glycerol-3-phosphate  (cytosol)
   Genes: 1423747_._3_._peg_._764

2. Glycerol:NAD+ oxidoreductase, EC 1.1.1.-, 1.1.1.1, 1.1.1.21
   NAD + Glycerol <=> NADH + H+ + D-Glyceraldehyde  (cytosol)
   Genes: 1423747_._3_._peg_._1473 or 1423747_._3_._peg_._4 or 1423747_._3_._peg_._432 or 1423747_._3_._peg_._611

3. propane-1,3-diol:NAD+ 1-oxidoreductase, EC 1.1.1.202
   NAD + 1,3-Propanediol <=> NADH + H+ + 3-Hydroxypropanal  (cytosol)
   Genes: 1423747_._3_._peg_._1246 or 1423747_._3_._peg_._1246